One subsystem of 879307.3 (emmamglass/Gardnerella_Pangenome), a genome-scale metabolic model of Gardnerella vaginalis 315-A: 9 reactions and 9 genes.
The model file names no subsystems; reactions are grouped by the subsystem or pathway that their identifiers have in BiGG, VMH, KEGG or MetaCyc, so a group may be only a fragment of its pathway.
Identifiers like lpl:lp_3556 are KEGG genes, often of other species, which seem to stand in for this genome's matching genes.

reaction | equation | compartment | EC | gene rule | PMID
ATP:D-ribulose 5-phosphotransferase | alpha-D-Ribulose + ATP ⇌ ADP + H+ + D-Ribulose5-phosphate | cytosol | 2.7.1.16 | lpl:lp_3556 | -
L-Arabinose aldose-ketose-isomerase | alpha-L-Arabinose ⇌ L-Ribulose | cytosol | 5.3.1.4 | gvh:HMPREF9231_1181 | -
ATP:L-ribulose 5-phosphotransferase | L-Ribulose + ATP ⇌ L-ribulose-5-phosphate + ADP + H+ | cytosol | 2.7.1.16 | lpl:lp_3556 | -
L-ribulose-5-phosphate 4-epimerase | L-ribulose-5-phosphate ⇌ D-Xylulose5-phosphate | cytosol | 5.1.3.4 | gvh:HMPREF9231_1182 | -
Xylulokinase | D-Lyxulose + ATP ⇌ ADP + H+ + D-Xylulose5-phosphate | cytosol | 2.7.1.17 | bgx:ESN35_08215 | -
2-Dehydro-3-Deoxy-D-Pentonate Glycolaldehyde-Lyase (Pyruvate-Forming) | 2-Dehydro-3-deoxy-D-xylonate ⇌ Pyruvate + Glycolaldehyde | cytosol | 4.1.2.28 | gvh:HMPREF9231_0874 or est:DN752_12410 | -
GALU | UTP + Glucose-1-phosphate ⇌ PPi + UDP-glucose | cytosol | 2.7.7.9 | gvh:HMPREF9231_0746 | -
Pectin pectylhydrolase | Pectin + H2O ⇌ Methanol + Pectate | cytosol | 3.1.1.11 | rup:DTQ70_21470 | -
D-xylose aldose-ketose-isomerase | alpha-D-Xylose ⇌ D-Lyxulose | cytosol | 5.3.1.5 | bad:BAD_0422 | -

Subsystem: Pentose and glucuronate interconversions